Fatty acid biosynthesis in [Mannheimia] succiniciproducens MBEL55E
Subsystem of KBase model GCF_000007745.1, a genome-scale metabolic model of [Mannheimia] succiniciproducens MBEL55E. It holds 28 reactions and 10 genes.
The model file names no subsystems; reactions are grouped by the subsystem or pathway that their identifiers have in BiGG, VMH, KEGG or MetaCyc, so a group may be only a fragment of its pathway.

- ATP + H2CO3 + Holo-[carboxylase] ⇌ ADP + Phosphate + H+ + Carboxybiotin-carboxyl-carrier protein in the cytosol. biotin-carboxyl-carrier-protein:carbon-dioxide ligase (ADP-forming) (EC 6.3.4.14), encoded by MS_RS08205 and MS_RS08210 and MS_RS03600. KEGG R04385.
- NADH + 2 H+ + (2E)-Dodecenoyl-[acp] → NAD + Dodecanoyl-ACP in the cytosol. Dodecanoyl-[acyl-carrier protein]:malonyl-CoA C-acyltransferase(decarboxylating, oxoacyl- and enoyl-reducing) (EC 1.3.1.9, 2.3.1.86), encoded by MS_RS06675. KEGG R04724.
- Dodecanoyl-ACP + Malonyl-acyl-carrierprotein- → CO2 + 3-oxotetradecanoyl-acp + ACP in the cytosol. dodecanoyl-[acyl-carrier-protein]:malonyl-[acyl-carrier-protein] C-acyltransferase (decarboxylating) (EC 2.3.1.179, 2.3.1.180, 2.3.1.41), encoded by MS_RS07270. KEGG R04726.
- NADP + HMA ⇌ NADPH + 3-oxotetradecanoyl-acp in the cytosol. (3R)-3-Hydroxytetradecanoyl-[acyl-carrier-protein]:NADP+ oxidoreductase (EC 1.1.1.100, 2.3.1.85, 2.3.1.86), encoded by MS_RS09740 and MS_RS08570. KEGG R04566.
- CoA + H+ + hexadecanoyl-acp ⇌ Palmitoyl-CoA + ACP in the cytosol. [Acyl-carrier-protein] acetyltransferase, encoded by MS_RS08565.
- H+ + Malonyl-CoA + ACP ⇌ CoA + Malonyl-acyl-carrierprotein- in the cytosol. Malonyl-CoA:[acyl-carrier-protein] S-malonyltransferase (EC 2.3.1.39, 2.3.1.85, 2.3.1.86), encoded by MS_RS08565. KEGG R01626.
- Butyryl-ACP + Malonyl-acyl-carrierprotein- → CO2 + 3-Oxohexanoyl-[acp] + ACP in the cytosol. butyryl-[acyl-carrier protein]:malonyl-[acyl-carrier-protein] C-acyltransferase (decarboxylating) (EC 2.3.1.179, 2.3.1.180, 2.3.1.41), encoded by MS_RS07270. KEGG R04952.
- NADP + D-3-Hydroxyhexanoyl-[acp] ⇌ NADPH + 3-Oxohexanoyl-[acp] in the cytosol. (3R)-3-Hydroxyhexanoyl-[acyl-carrier-protein]:NADP+ oxidoreductase (EC 1.1.1.100, 2.3.1.85, 2.3.1.86), encoded by MS_RS09740 and MS_RS08570. KEGG R04953.
- H2O + 2 NADP + CO2 + Myristoyl-ACP + ACP → 2 NADPH + 2 H+ + Dodecanoyl-ACP + Malonyl-acyl-carrierprotein- in the cytosol. fatty-acyl-ACP synthase (n-C14:0ACP), mitochondrial, no gene assigned.
- H+ + Hexanoyl-ACP + Malonyl-acyl-carrierprotein- → CO2 + 3-oxooctanoyl-acp + ACP in the cytosol. hexanoyl-[acyl-carrier protein]:malonyl-[acyl-carrier-protein] C-acyltransferase (decarboxylating) (EC 2.3.1.179, 2.3.1.180, 2.3.1.41), encoded by MS_RS07270. KEGG R04957.
- NADP + (R)-3-Hydroxyoctanoyl-[acyl-carrier protein] ⇌ NADPH + H+ + 3-oxooctanoyl-acp in the cytosol. (3R)-3-Hydroxyoctanoyl-[acyl-carrier-protein]:NADP+ oxidoreductase (EC 1.1.1.100, 2.3.1.85, 2.3.1.86), encoded by MS_RS09740 and MS_RS08570. KEGG R04536.
- Decanoyl-ACP + Malonyl-acyl-carrierprotein- → CO2 + 3-oxododecanoyl-acp + ACP in the cytosol. Decanoyl-[acyl-carrier protein]:malonyl-[acyl-carrier-protein] C-acyltransferase (decarboxylating) (EC 2.3.1.179, 2.3.1.180, 2.3.1.41), encoded by MS_RS07270. KEGG R04963.
- NADP + D-3-Hydroxydodecanoyl-[acp] ⇌ NADPH + 3-oxododecanoyl-acp in the cytosol. (3R)-3-Hydroxydodecanoyl-[acyl-carrier-protein]:NADP+ oxidoreductase (EC 1.1.1.100, 2.3.1.85, 2.3.1.86), encoded by MS_RS09740 and MS_RS08570. KEGG R04964.
- Malonyl-acyl-carrierprotein- + Acetyl-ACP → CO2 + Acetoacetyl-ACP + ACP in the cytosol. Acyl-[acyl-carrier-protein]:malonyl-[acyl-carrier-protein] C-acyltransferase (decarboxylating) (EC 2.3.1.179, 2.3.1.180, 2.3.1.41), encoded by MS_RS07270. KEGG R04355.
- NADP + (R)-3-Hydroxybutanoyl-[acyl-carrier protein] ⇌ NADPH + Acetoacetyl-ACP in the cytosol. (3R)-3-Hydroxybutanoyl-[acyl-carrier protein]:NADP+ oxidoreductase (EC 1.1.1.100, 2.3.1.85, 2.3.1.86), encoded by MS_RS09740 and MS_RS08570. KEGG R04533.
- Myristoyl-ACP + Malonyl-acyl-carrierprotein- → CO2 + 3-oxohexadecanoyl-acp + ACP in the cytosol. Tetradecanoyl-[acyl-carrier protein]:malonyl-[acyl-carrier-protein] C-acyltransferase (decarboxylating) (EC 2.3.1.179, 2.3.1.180, 2.3.1.41), encoded by MS_RS07270. KEGG R04968.
- NADP + R-3-hydroxypalmitoyl-acyl-carrierprotein- ⇌ NADPH + 3-oxohexadecanoyl-acp in the cytosol. (3R)-3-Hydroxypalmitoyl-[acyl-carrier-protein]:NADP+ oxidoreductase (EC 1.1.1.100, 2.3.1.85, 2.3.1.86), encoded by MS_RS09740 and MS_RS08570. KEGG R04543.
- Octanoyl-ACP + Malonyl-acyl-carrierprotein- → CO2 + 3-oxodecanoyl-acp + ACP in the cytosol. Octanoyl-[acyl-carrier protein]:malonyl-[acyl-carrier-protein] C-acyltransferase (decarboxylating) (EC 2.3.1.179, 2.3.1.180, 2.3.1.41), encoded by MS_RS07270. KEGG R04960.
- NADP + (R)-3-Hydroxydecanoyl-[acyl-carrier protein] ⇌ NADPH + H+ + 3-oxodecanoyl-acp in the cytosol. (3R)-3-Hydroxydecanoyl-[acyl-carrier-protein]:NADP+ oxidoreductase (EC 1.1.1.100, 2.3.1.85, 2.3.1.86), encoded by MS_RS09740 and MS_RS08570. KEGG R04534.
- NADH + 2 H+ + (2E)-Decenoyl-[acp] → NAD + Decanoyl-ACP in the cytosol. Decanoyl-[acyl-carrier protein]:malonyl-CoA C-acyltransferase(decarboxylating, oxoacyl- and enoyl-reducing) (EC 1.3.1.9, 2.3.1.86), encoded by MS_RS06675. KEGG R04961.
- NADH + 2 H+ + But-2-enoyl-[acyl-carrier protein] → NAD + Butyryl-ACP in the cytosol. Butyryl-[acyl-carrier protein]:malonyl-CoA C-acyltransferase(decarboxylating, oxoacyl- and enoyl-reducing) (EC 1.3.1.9, 2.3.1.86), encoded by MS_RS06675. KEGG R04429.
- NADH + H+ + (2E)-Octadecenoyl-[acp] ⇌ NAD + Stearoyl-[acyl-carrier protein] in the cytosol. rxn07579 (EC 1.3.1.-, 1.3.1.9), encoded by MS_RS06675. KEGG R07765.
- ATP + CoA + hexadecenoate → PPi + AMP + Hexadecenoyl-CoA in the cytosol. fatty-acid--CoA ligase (hexadecenoate), peroxisomal, encoded by MS_RS06215 and MS_RS10295.
- NADH + H+ + (2E)-Octenoyl-[acp] → NAD + Octanoyl-ACP in the cytosol. Octanoyl-[acyl-carrier protein]:malonyl-CoA C-acyltransferase(decarboxylating, oxoacyl- and enoyl-reducing) (EC 1.3.1.9, 2.3.1.86), encoded by MS_RS06675. KEGG R04958.
- ATP + CoA + Palmitate → PPi + AMP + H+ + Palmitoyl-CoA in the cytosol. Palmitate:CoA ligase (AMP-forming) (EC 6.2.1.3), encoded by MS_RS06215 and MS_RS10295. KEGG R01280.
- NADH + H+ + (2E)-Hexadecenoyl-[acp] → NAD + hexadecanoyl-acp in the cytosol. Hexadecanoyl-[acyl-carrier protein]:malonyl-CoA C-acyltransferase(decarboxylating, oxoacyl- and enoyl-reducing) (EC 1.3.1.9, 2.3.1.86), encoded by MS_RS06675. KEGG R04969.
- NADH + 2 H+ + (2E)-Tetradecenoyl-[acp] → NAD + Myristoyl-ACP in the cytosol. Tetradecanoyl-[acyl-carrier protein]:malonyl-CoA C-acyltransferase(decarboxylating, oxoacyl- and enoyl-reducing) (EC 1.3.1.9, 2.3.1.86), encoded by MS_RS06675. KEGG R04966.
- NADH + H+ + (2E)-Hexenoyl-[acp] → NAD + Hexanoyl-ACP in the cytosol. Hexanoyl-[acyl-carrier protein]:malonyl-CoA C-acyltransferase(decarboxylating, oxoacyl- and enoyl-reducing) (EC 1.3.1.9, 2.3.1.86), encoded by MS_RS06675. KEGG R04955.